219334.4 (emmamglass/ProbioticsAndWomensHealth): Fructose and mannose metabolism
Organism: Lacticaseibacillus casei DSM 20011 = JCM 1134 = ATCC 393
17 reactions and 51 genes.
The model file names no subsystems; reactions are grouped by the subsystem or pathway that their identifiers have in BiGG, VMH, KEGG or MetaCyc, so a group may be only a fragment of its pathway.
Identifiers like lzh:D1B17_12095 are KEGG genes, often of other species, which seem to stand in for this genome's matching genes.

reaction | equation | compartment | EC | gene rule | PMID
Protein-N(pai)-phosphohistidine:sugar N(pai)-phosphotransferase | beta-D-Mannose + Protein N-pros-phosphohistidine <-> D-mannose-6-phosphate + Protein histidine | cytosol | 2.7.1.69 | lzh:D1B17_12095 or lca:LSEI_0402 or lca:LSEI_0403 or sst:SSUST3_0473 or lrh:LGG_02838 or lcb:LCABL_04770 or ssb:SSUBM407_0391 or lrl:LC705_00330 or lrl:LC705_00331 or lrl:LC705_00332 or lrh:LGG_02837 or lalw:BTM29_03550 or lrh:LGG_02836 or lrl:LC705_00486 or lrh:LGG_02655 | -
D-mannose-6-phosphate aldose-ketose-isomerase | D-mannose-6-phosphate <-> 6-O-phosphonato-beta-D-fructofuranose | cytosol | 5.3.1.8 | lpq:AF91_00765 | -
D-Mannitol-1-Phosphate:Nad+ 5-Oxidoreductase | NAD + D-mannitol-1-phosphate <-> NADH + H+ + 6-O-phosphonato-beta-D-fructofuranose | cytosol | 1.1.1.140 | lrh:LGG_02909 | -
Protein-N(pai)-phosphohistidine:sugar N(pai)-phosphotransferase | Sorbitol + Protein N-pros-phosphohistidine <-> D-mannitol-1-phosphate + Protein histidine | cytosol | 2.7.1.69 | lrh:LGG_00872 | -
rxn02313 | L-Sorbose 1P + NADPH + H+ <-> NADP + D-mannitol-1-phosphate | cytosol | 1.1.1.- | lcw:BN194_04300 or lcs:LCBD_0425 | -
Protein-N(pai)-phosphohistidine:sugar N(pai)-phosphotransferase | D-Fructose + Protein N-pros-phosphohistidine <-> D-fructose-1-phosphate + Protein histidine | cytosol | 2.7.1.69 | lrh:LGG_01359 or lpi:LBPG_03025 or lcs:LCBD_0410 or lrl:LC705_00323 or lcx:LCA12A_1013 or lkl:DKL58_02055 or lcx:LCA12A_1014 or lcv:FBA2_03195 | -
D-Fructose 1-phosphate D-glyceraldehyde-3-phosphate-lyase | D-fructose-1-phosphate <-> Glycerone-phosphate + D-Glyceraldehyde | cytosol | 4.1.2.13 | lcs:LCBD_2974 or lca:LSEI_0432 or lcs:LCBD_0409 or lrh:LGG_00193 | -
L-Rhamnulose-1-phosphate lactaldehyde-lyase | L-Rhamnulose 1-phosphate <-> L-Lactaldehyde + Glycerone-phosphate | cytosol | 4.1.2.19 | lro:LOCK900_1931 or lrg:LRHM_2580 | -
L-Fuculose-1-Phosphate Lactaldehyde-Lyase | L-Fuculose1-phosphate <-> Glycerone-phosphate + L-Lactaldehyde | cytosol | 4.1.2.17 | lcz:LCAZH_2645 or lrh:LGG_02681 or rpne:NCTC8284_00979 | -
Fructose-1-Phosphate Kinase | ATP + D-fructose-1-phosphate <-> ADP + H+ + D-fructose-1,6-bisphosphate | cytosol | 2.7.1.56 | lrl:LC705_02653 or lrh:LGG_01360 | -
Protein-N(pai)-phosphohistidine:sugar N(pai)-phosphotransferase | D-Mannitol + Protein N-pros-phosphohistidine <-> 1-O-phosphonato-D-mannitol + Protein histidine | cytosol | 2.7.1.69 | dat:HRM2_08670 or lrl:LC705_02876 or lrh:LGG_02910 | -
beta-D-Fructan fructohydrolase | Levan + H2O <-> D-Fructose | cytosol | 3.2.1.80 | marf:CJ739_2575 or lca:LSEI_0564 | -
L-Fucose Aldose-Ketose-Isomerase | L-Fucose <-> L-Fuculose | cytosol | 5.3.1.25, 5.3.1.3 | lrh:LGG_02685 | -
Mannose-1-Phosphate Guanylyltransferase | D-Mannose1-phosphate + GTP -> PPi + GDP-mannose | cytosol | 2.7.7.13 | ful:C4N20_04100 | -
L-Rhamnose ketol-isomerase | alpha-L-Rhamnose <-> L-Rhamnulose | cytosol | 5.3.1.14 | lrh:LGG_02688 | -
ATP:L-rhamnulose 1-phosphotransferase | L-Rhamnulose + ATP <-> L-Rhamnulose 1-phosphate + ADP + H+ | cytosol | 2.7.1.5 | lrh:LGG_02684 or lro:LOCK900_2671 or lrh:LGG_02690 | -
L-fucose:NAD+ 1-oxidoreductase | NAD + L-Fucose <-> L-Fucono-1,5-lactone + NADH + H+ | cytosol | 1.1.1.122 | saln:SALB1_2489 | -